One subsystem of AGORA2 Campylobacter jejuni subsp jejuni LMG 23264, a genome-scale metabolic model of Campylobacter jejuni subsp jejuni LMG 23264, version 2.01: 9 reactions and 7 genes.

reaction | equation | compartment | EC | gene rule | PMID
ATP:2-deoxy-5-hydroxymethylcytidine-5-diphosphate phosphotransferase | 2-Deoxy-5-hydroxymethylcytidine-5-diphosphate + ATP <=> 2-Deoxy-5-hydroxymethylcytidine-5-triphosphate + ADP | cytosol | - | WP_002858685.1 | -
Cytidine Deaminase | Cytidine + H2O + H+ => Ammonium + Uridine | cytosol | 3.5.4.5 | CJE110_RS04125 | -
Deoxycytidine Deaminase | Deoxycytidine + H2O + H+ => Deoxyuridine + Ammonium | cytosol | 3.5.4.5 | CJE110_RS04125 | -
Dihydropyrimidinase (5, 6-Dihydrouracil) | 5,6-dihydrouracil + H2O => N-carbamoyl-beta-alaninate + H+ | cytosol | 3.5.2.2 | CJE110_RS02025 | -
DUTP Diphosphatase | dUTP + H2O => dUMP + H+ + Diphosphate | cytosol | 3.6.1.-, 3.6.1.23, 3.6.1.9 | CJE110_RS08295 or WP_002836742.1 | -
5-Nucleotidase (dUMP) | dUMP + H2O => Deoxyuridine + phosphate | cytosol | 3.1.3.5, 3.1.3.89 | CJE110_RS01995 | -
5, 6-Dihydrouracil:NAD+ Oxidoreductase | 5,6-dihydrouracil + NAD+ => H+ + NADH + uracil | cytosol | 1.3.1.1 | WP_002875477.1 | -
5, 6-Dihydrothymine:NAD+ Oxidoreductase | H+ + NADH + Thymine => 5,6-dihydrothymine + NAD+ | cytosol | 1.3.1.1 | WP_002875477.1 | -
Dihydropyrimidinase (Dihydrothymine) | 5,6-dihydrothymine + H2O => 3-Ureidoisobutyrate + H+ | cytosol | 3.5.2.2 | CJE110_RS02025 | -

Genes: WP_002858685.1, CJE110_RS04125, CJE110_RS02025, CJE110_RS08295, WP_002836742.1, CJE110_RS01995, WP_002875477.1

Subsystem: Pyrimidine catabolism